One subsystem of 40520.0 (lanl/friendlyNets), a genome-scale metabolic model of Blautia obeum: 10 reactions and 12 genes.
The model file names no subsystems; reactions are grouped by the subsystem or pathway that their identifiers have in BiGG, VMH, KEGG or MetaCyc, so a group may be only a fragment of its pathway.

reaction | equation | compartment | EC | gene rule | PMID
2-dehydro-3-deoxy-D-gluconate-6-phosphate D-glyceraldehyde-3-phosphate-lyase | 2-Keto-3-deoxy-6-phosphogluconate ⇌ Pyruvate + Glyceraldehyde3-phosphate | cytosol | 4.1.2.-, 4.1.2.14 | WP_081019028.1 | -
sedoheptulose-7-phosphate:D-glyceraldehyde-3-phosphate glyceronetransferase | Sedoheptulose7-phosphate + Glyceraldehyde3-phosphate ⇌ D-fructose-6-phosphate + D-Erythrose4-phosphate | cytosol | 2.2.1.2 | WP_026649740.1 | -
Sedoheptulose-7-phosphate:D-glyceraldehyde-3-phosphate glycolaldehyde transferase | Glyceraldehyde3-phosphate + Sedoheptulose7-phosphate ⇌ ribose-5-phosphate + D-Xylulose5-phosphate | cytosol | 2.2.1.1 | WP_008706912.1 or WP_008706915.1 | -
D-ribose-5-phosphate aldose-ketose-isomerase | ribose-5-phosphate ⇌ D-Ribulose5-phosphate | cytosol | 5.3.1.6 | WP_008707935.1 | -
D-Ribulose-5-phosphate 3-epimerase | D-Ribulose5-phosphate ⇌ D-Xylulose5-phosphate | cytosol | 5.1.3.1 | WP_022379840.1 or WP_026648253.1 | -
D-Xylulose 5-phosphate D-glyceraldehyde-3-phosphate-lyase (adding phosphate; acetyl-phosphate-forming) | Phosphate + D-Xylulose5-phosphate → H2O + Glyceraldehyde3-phosphate + Acetylphosphate | cytosol | 4.1.2.22, 4.1.2.9 | WP_055059864.1 | -
ATP:D-ribose-5-phosphate diphosphotransferase | ATP + ribose-5-phosphate ⇌ AMP + H+ + PRPP | cytosol | 2.7.6.1 | WP_008706950.1 or WP_020994041.1 | -
D-Ribose 1,5-phosphomutase | Ribose 1-phosphate ⇌ ribose-5-phosphate | cytosol | 5.4.2.2, 5.4.2.7 | WP_055060775.1 | -
6-Phospho-D-glucono-1,5-lactone lactonohydrolase | 6-phospho-D-glucono-1-5-lactone + H2O → 6-Phospho-D-gluconate + H+ | cytosol | 3.1.1.31 | WP_008704751.1 | -
2-Deoxy-D-ribose 1-phosphate 1,5-phosphomutase | deoxyribose-1-phosphate ⇌ deoxyribose-5-phosphate | cytosol | 5.4.2.7 | WP_055060775.1 | -

Subsystem: Pentose phosphate pathway